ABC transporters - Serratia sp. MYb239
KEGG pathway serm02010
Organism: Serratia sp. MYb239 (Prokaryotes > Bacteria > Enterobacteria > Serratia)
Genes are placed on KEGG's reference pathway by orthology. The organism may not use every step.
Class: Environmental Information Processing > Membrane transport

## Interactions and regulation (reference wiring, genes placed by orthology)
* Sulfate/Thiosulfate is linked to the complex of CLM71_17095 [cysA] + cysW + CLM71_17105 [cysU] + CLM71_17110 [cysP] (relation type not given).
* Orthophosphate is linked to the complex of pstB/CLM71_23655 [pstB] + pstA + pstC/CLM71_17405 [pstC] + pstS/CLM71_04720 [pstS] (relation type not given).
* Nitrate/Nitrite/Cyanate is linked to the complex of CLM71_13910 [nrtC] + ntrB + CLM71_13920 [nrtA] (relation type not given).
* L-Lysine/L-Arginine/L-Ornithine is linked to the complex of CLM71_06305 [argT] + CLM71_16500 [hisQ] + CLM71_16495 [hisM] + CLM71_16490 [hisP] (relation type not given).
* L-Glutamine is linked to the complex of glnQ + CLM71_06865 [glnP] + CLM71_06870 [glnH] (relation type not given).
* Orthophosphoric monoester is linked to the complex of phnC + phnE + phnD (relation type not given).
* L-Histidine is linked to the complex of CLM71_16490 [hisP] + CLM71_16500 [hisQ] + CLM71_16495 [hisM] + CLM71_16505 [hisJ] (relation type not given).
* Lipopolysaccharide is linked to the complex of CLM71_07385 [wzt] + CLM71_07380 [wzm] (relation type not given).
* Taurine is linked to the complex of tauB + CLM71_22070 [tauC] + CLM71_22080 [tauA] (relation type not given).
* Alkanesulfonate is linked to the complex of CLM71_07980 [ssuB]/CLM71_15150 [ssuB] + ssuC/CLM71_15145 [ssuC] + CLM71_07995 [ssuA] group (CLM71_07995 [ssuA], CLM71_15135 [ssuA], CLM71_15105 [ssuA], CLM71_15140 [ssuA]) (relation type not given).
* L-Arginine is linked to the complex of CLM71_07650 [artP] + CLM71_07640 [artQ] + artM + CLM71_07645 [artI] + CLM71_07630 [artJ] (relation type not given).
* L-Glutamate/L-Aspartate is linked to the complex of artP + CLM71_05495 [gltJ] + CLM71_05490 [gltK] + CLM71_05500 [gltI] (relation type not given).
* Spermidine/Putrescine is linked to the complex of CLM71_09240 [potA] + CLM71_09235 [potB] + CLM71_09230 [potC] + CLM71_09225 [potD] (relation type not given).
* Thiamine is linked to the complex of thiQ + thiP + CLM71_03355 [thiB] (relation type not given).
* Molybdate is linked to the complex of CLM71_05940 [modF] + modC + modB + CLM71_19810 [modA]/CLM71_05955 [modA] (relation type not given).
* L-Cystine is linked to the complex of CLM71_13960 [tcyC] + CLM71_13965 [tcyB] + CLM71_13970 [tcyA] (relation type not given).
* Lipoprotein is linked to the complex of CLM71_09205 [lolD] + CLM71_09200 [lolC_E_F]/CLM71_09210 [lolC_E_F] (relation type not given).
* Lipopolysaccharide is linked to the complex of lptB + CLM71_02340 [lptG] + CLM71_02335 [lptF] (relation type not given).
* Heme is linked to the complex of CLM71_16790 [ccmA] + ccmB + CLM71_16780 [ccmC] (relation type not given).
* Maltose/Maltodextrin is linked to the complex of CLM71_21605 [malK]/CLM71_11665 [malK] + CLM71_21620 [malG] + CLM71_21615 [malF] + CLM71_21610 [malE] (relation type not given).
* Betaine/Choline/L-Proline is linked to the complex of CLM71_18235 [proV] + CLM71_18240 [proW] + CLM71_18245 [proX] (relation type not given).
* Betaine/Choline/L-Proline is linked to the complex of CLM71_06605 [opuA]/CLM71_12265 [opuA] + CLM71_06600 [opuBD] group (CLM71_06600 [opuBD], CLM71_06610 [opuBD], CLM71_12250 [opuBD], CLM71_12260 [opuBD]) + CLM71_06595 [opuC]/CLM71_12255 [opuC] (relation type not given).
* Galactose oligosaccharide/Cyclomaltodextrin/Maltodextrin is linked to CLM71_21605 [malK]/CLM71_11665 [malK] (relation type not given).
* L-Valine/L-Leucine/L-Isoleucine is linked to the complex of CLM71_01070 [livF] + livG + livM + CLM71_01055 [livH] + CLM71_01050 [livK] (relation type not given).
* Mannitol/D-Sorbitol is linked to CLM71_21605 [malK]/CLM71_11665 [malK] (relation type not given).
* D-Methionine is linked to the complex of metN + CLM71_18360 [metI] + metQ/CLM71_06190 [metQ] (relation type not given).
* Urea is linked to the complex of urtE/CLM71_06025 [urtE] + urtD + urtC + urtB + urtA (relation type not given).
* Oligopeptide is linked to the complex of CLM71_12700 [oppF] + oppD + CLM71_12710 [oppC] + CLM71_12715 [oppB] + CLM71_11080 [oppA]/CLM71_12720 [oppA]/CLM71_12725 [oppA] (relation type not given).
* Dipeptide/Heme/5-Aminolevulinate is linked to the complex of dppF + CLM71_00615 [dppD] + CLM71_00610 [dppC] + CLM71_00605 [dppB] + CLM71_00600 [dppA]/CLM71_02590 [dppA] (relation type not given).
* alpha,alpha-Trehalose/Maltose is linked to the complex of CLM71_21605 [malK]/CLM71_11665 [malK] + CLM71_11655 [thuG] + CLM71_11650 [thuF] + CLM71_11645 [thuE] (relation type not given).
* Glutathione is linked to the complex of CLM71_07115 [gsiA] + CLM71_07130 [gsiD] + CLM71_07125 [gsiC] + CLM71_07120 [gsiB] (relation type not given).
* Phospholipid is linked to the complex of CLM71_21075 [mlaF] + CLM71_21070 [mlaE] + CLM71_21060 [mlaC] + mlaD + CLM71_21055 [mlaB] (relation type not given).
* Vitamin B12 is linked to the complex of CLM71_09845 [btuD] + CLM71_09835 [btuC] + CLM71_03590 [btuF] (relation type not given).
* Coelichelin/Fe-enterobactin is linked to the complex of CLM71_10260 [fepB]/CLM71_16950 [fepB] + CLM71_16960 [fepD] + fecE + CLM71_16965 [fepG] (relation type not given).
* Fe(III)hydroxamate is linked to the complex of CLM71_19330 [fhuD] + CLM71_19325 [fhuB] + CLM71_19335 [fhuC] (relation type not given).
* Zinc cation is linked to the complex of CLM71_13070 [znuC] + CLM71_13075 [znuB] + CLM71_13065 [znuA] (relation type not given).
* Fe2+/Manganese is linked to the complex of CLM71_09710 [sitB] + CLM71_09700 [sitD] + CLM71_09705 [sitC] + CLM71_09715 [sitA] (relation type not given).
* L-Arabinose is linked to the complex of araG + araH + CLM71_12445 [araF] (relation type not given).
* D-Xylose is linked to the complex of CLM71_00325 [xylG] + CLM71_00330 [xylH] + xylF (relation type not given).
* AI-2/D-Ribose/D-Xylose is linked to the complex of CLM71_23525 [rbsA] + CLM71_23520 [rbsC] + CLM71_23515 [rbsB] (relation type not given).
* Erythritol is linked to the complex of CLM71_19840 [eryE] + CLM71_19835 [eryF] + CLM71_19850 [eryG] (relation type not given).
* sn-Glycerol 3-phosphate is linked to the complex of ugpC + CLM71_01090 [ugpE] + CLM71_01085 [ugpA] + CLM71_01080 [ugpB] (relation type not given).

## Genes
* CLM71_17110: thiosulfate transporter subunit [K02048]
* CLM71_23045: sulfate transporter subunit [K23163]
* CLM71_17105: molybdate ABC transporter permease subunit [K02046]
* cysW (CLM71_17100): sulfate ABC transporter permease subunit CysW [K02047]
* CLM71_17095: sulfate/thiosulfate ABC transporter ATP-binding protein CysA [K02045; EC 7.3.2.3]
* CLM71_13920: nitrate/bicarbonate ABC transporter substrate-binding protein [K15576]
* ntrB (CLM71_13915): nitrate ABC transporter, permease protein [K15577]
* CLM71_13910: nitrate ABC transporter ATP-binding protein [K15578; EC 7.3.2.4]
* CLM71_22080: taurine ABC transporter substrate-binding protein [K15551]
* CLM71_22070: taurine transporter subunit [K15552]
* tauB (CLM71_22075): taurine transporter ATP-binding subunit [K10831; EC 7.6.2.7]
* CLM71_07995: aliphatic sulfonate ABC transporter substrate-binding protein [K15553]
* CLM71_15135: sulfonate ABC transporter substrate-binding protein [K15553]
* CLM71_15105: nitrate ABC transporter substrate-binding protein [K15553]
* CLM71_15140: ABC transporter substrate-binding protein [K15553]
* ssuC (CLM71_07985): alkanesulfonate transporter permease subunit [K15554]
* CLM71_15145: sulfonate ABC transporter permease [K15554]
* CLM71_07980: aliphatic sulfonates ABC transporter ATP-binding protein [K15555; EC 7.6.2.14]
* CLM71_15150: ABC transporter [K15555; EC 7.6.2.14]
* CLM71_19810: molybdenum ABC transporter substrate-binding protein [K02020]
* CLM71_05955: molybdate ABC transporter substrate-binding protein [K02020]
* modB (CLM71_05960): molybdate ABC transporter permease subunit [K02018]
* modC (CLM71_05965): molybdenum ABC transporter ATP-binding protein [K02017; EC 7.3.2.5]
* CLM71_05940: molybdate ABC transporter ATP-binding protein ModF [K05776]
* CLM71_03355: thiamine ABC transporter substrate binding subunit [K02064]
* thiP (CLM71_03350): thiamine/thiamine pyrophosphate ABC transporter permease ThiP [K02063]
* thiQ (CLM71_03345): thiamine ABC transporter ATP-binding protein [K02062; EC 7.6.2.15]
* CLM71_09225: spermidine/putrescine ABC transporter substrate-binding protein PotD [K11069]
* CLM71_09230: spermidine/putrescine ABC transporter permease PotC [K11070]
* CLM71_09235: spermidine/putrescine ABC transporter permease PotB [K11071]
* CLM71_09240: spermidine/putrescine ABC transporter ATP-binding protein PotA [K11072; EC 7.6.2.11]
* CLM71_18245: proline/glycine betaine ABC transporter substrate-binding protein ProX [K02002]
* CLM71_18240: proline/glycine betaine ABC transporter permease ProW [K02001]
* CLM71_18235: proline/glycine betaine ABC transporter ATP-binding protein ProV [K02000; EC 7.6.2.9]
* CLM71_06595: ABC transporter substrate-binding protein [K05845]
* CLM71_12255: glycine/betaine ABC transporter substrate-binding protein [K05845]
* CLM71_06600: osmoprotectant uptake system permease [K05846]
* CLM71_06610: osmoprotectant uptake system permease [K05846]
* CLM71_12250: glycine/betaine ABC transporter permease [K05846]
* CLM71_12260: choline ABC transporter permease [K05846]
* CLM71_06605: ATP-binding protein [K05847; EC 7.6.2.9]
* CLM71_12265: glycine/betaine ABC transporter ATP-binding protein [K05847; EC 7.6.2.9]
* CLM71_21610: maltose/maltodextrin ABC transporter substrate-binding protein MalE [K10108]
* CLM71_21615: maltose ABC transporter permease MalF [K10109]
* CLM71_21620: maltose ABC transporter permease MalG [K10110]
* CLM71_21605: maltose/maltodextrin ABC transporter ATP-binding protein MalK [K10111; EC 7.5.2.-]
* CLM71_11665: ABC transporter [K10111; EC 7.5.2.-]
* CLM71_11645: ABC transporter substrate-binding protein [K10236]
* CLM71_11650: ABC transporter permease [K10237]
* CLM71_11655: sugar ABC transporter permease [K10238]
* CLM71_21060: phospholipid-binding protein MlaC [K07323]
* mlaD (CLM71_21065): outer membrane lipid asymmetry maintenance protein MlaD [K02067]
* CLM71_21070: ABC transporter permease [K02066]
* CLM71_21055: anti-sigma B factor antagonist [K07122]
* CLM71_21075: phospholipid ABC transporter ATP-binding protein MlaF [K02065]
* CLM71_23515: ribose ABC transporter substrate-binding protein RbsB [K10439]
* CLM71_23520: ribose ABC transporter permease [K10440]
* CLM71_23525: ribose ABC transporter ATP-binding protein RbsA [K10441; EC 7.5.2.7]
* CLM71_23530: D-ribose pyranase [K06726; EC 5.4.99.62]
* CLM71_12445: sugar ABC transporter substrate-binding protein [K10537]
* araH (CLM71_12435): L-arabinose ABC transporter permease AraH [K10538]
* araG (CLM71_12440): L-arabinose ABC transporter ATP-binding protein AraG [K10539; EC 7.5.2.12]
* xylF (CLM71_00320): D-xylose ABC transporter substrate-binding protein [K10543]
* CLM71_00330: sugar ABC transporter permease [K10544]
* CLM71_00325: D-xylose ABC transporter ATP-binding protein [K10545; EC 7.5.2.10]
* CLM71_19850: ABC transporter substrate-binding protein [K17202]
* CLM71_19835: sugar ABC transporter permease [K17203]
* CLM71_19840: sugar ABC transporter ATP-binding protein [K17204]
* CLM71_01080: sn-glycerol-3-phosphate ABC transporter substrate-binding protein UgpB [K05813]
* CLM71_01085: sn-glycerol-3-phosphate ABC transporter permease UgpA [K05814]
* CLM71_01090: sn-glycerol-3-phosphate ABC transporter permease UgpE [K05815]
* ugpC (CLM71_01095): sn-glycerol-3-phosphate ABC transporter ATP-binding protein UgpC [K05816; EC 7.6.2.10]
* CLM71_04720: phosphate ABC transporter substrate-binding protein [K02040]
* pstS (CLM71_23640): phosphate ABC transporter substrate-binding protein PstS [K02040]
* CLM71_17405: phosphate ABC transporter permease [K02037]
* pstC (CLM71_23645): phosphate ABC transporter permease subunit PstC [K02037]
* pstA (CLM71_17400): phosphate ABC transporter, permease protein PstA [K02038]
* pstA (CLM71_23650): phosphate ABC transporter, permease protein PstA [K02038]
* pstB (CLM71_17395): phosphate ABC transporter ATP-binding protein [K02036; EC 7.3.2.1]
* CLM71_23655: phosphate ABC transporter ATP-binding protein [K02036; EC 7.3.2.1]
* phnD (CLM71_06470): phosphonate ABC transporter substrate-binding protein [K02044]
* phnE (CLM71_06475): phosphonate ABC transporter, permease protein PhnE [K02042]
* phnE (CLM71_06480): phosphonate ABC transporter, permease protein PhnE [K02042]
* phnC (CLM71_06465): phosphonate ABC transporter ATP-binding protein [K02041; EC 7.3.2.2]
* CLM71_06305: ABC transporter substrate-binding protein [K10013]
* CLM71_16495: amino acid ABC transporter permease [K10015]
* CLM71_16500: amino acid ABC transporter permease [K10016]
* CLM71_16490: histidine ABC transporter ATP-binding protein HisP [K10017; EC 7.4.2.1]
* CLM71_16505: lysine/arginine/ornithine ABC transporter substrate-binding protein ArgT [K10014]
* CLM71_06870: glutamine ABC transporter substrate-binding protein GlnH [K10036]
* CLM71_06865: glutamine ABC transporter permease GlnP [K10037]
* glnQ (CLM71_06860): glutamine ABC transporter ATP-binding protein [K10038; EC 7.4.2.1]
* CLM71_07630: arginine ABC transporter substrate-binding protein [K09996]
* CLM71_07645: arginine ABC transporter substrate-binding protein [K09997]
* artM (CLM71_07635): arginine transporter permease subunit ArtM [K09998]
* CLM71_07640: arginine transporter permease subunit ArtQ [K09999]
* CLM71_07650: arginine ABC transporter ATP-binding protein ArtP [K10000; EC 7.4.2.1]
* CLM71_05500: glutamate/aspartate ABC transporter substrate-binding protein [K10001]
* CLM71_05490: amino acid ABC transporter permease [K10002]
* CLM71_05495: amino acid ABC transporter permease [K10003]
* artP (CLM71_05485): arginine transporter ATP-binding subunit [K10004; EC 7.4.2.1]
* CLM71_13970: cystine ABC transporter substrate-binding protein [K02424]
* CLM71_13965: amino acid ABC transporter permease [K10009]
* CLM71_13960: L-cystine ABC transporter ATP-binding protein YecC [K10010; EC 7.4.2.1]
* CLM71_01050: leucine ABC transporter subunit substrate-binding protein LivK [K01999]
* CLM71_01055: high-affinity branched-chain amino acid ABC transporter permease LivH [K01997]
* livM (CLM71_01060): high-affinity branched-chain amino acid ABC transporter permease LivM [K01998]
* livG (CLM71_01065): high-affinity branched-chain amino acid ABC transporter ATP-binding protein LivG [K01995]
* CLM71_01070: high-affinity branched-chain amino acid ABC transporter ATP-binding protein LivF [K01996]
* CLM71_06190: lipoprotein NlpA [K02073]
* metQ (CLM71_12030): methionine ABC transporter substrate-binding protein MetQ [K02073]
* metQ (CLM71_18365): methionine ABC transporter substrate-binding protein MetQ [K02073]
* CLM71_18360: DL-methionine transporter permease subunit [K02072]
* metN (CLM71_18355): D-methionine ABC transporter, ATP-binding protein [K02071]
* urtA (CLM71_06515): urea ABC transporter substrate-binding protein [K11959]
* urtB (CLM71_06520): urea ABC transporter permease subunit UrtB [K11960]
* urtC (CLM71_06525): urea ABC transporter permease subunit UrtC [K11961]
* urtD (CLM71_06530): urea ABC transporter ATP-binding protein UrtD [K11962]
* urtE (CLM71_06535): urea ABC transporter ATP-binding subunit UrtE [K11963]
* CLM71_06025: ABC transporter ATP-binding protein [K11963]
* CLM71_11080: oligopeptide ABC transporter substrate-binding protein OppA [K15580]
* CLM71_12720: oligopeptide ABC transporter substrate-binding protein OppA [K15580]
* CLM71_12725: oligopeptide ABC transporter substrate-binding protein OppA [K15580]
* CLM71_12715: oligopeptide ABC transporter permease OppB [K15581]
* CLM71_12710: oligopeptide ABC transporter permease OppC [K15582]
* oppD (CLM71_12705): ABC transporter ATP-binding protein [K15583]
* CLM71_12700: oligopeptide ABC transporter ATP-binding protein OppF [K10823]
* CLM71_00600: ABC transporter substrate-binding protein [K12368]
* CLM71_02590: ABC transporter substrate-binding protein [K12368]
* CLM71_00605: dipeptide ABC transporter permease DppB [K12369]
* CLM71_00610: dipeptide ABC transporter permease DppC [K12370]
* CLM71_00615: dipeptide ABC transporter ATP-binding protein [K12371]
* dppF (CLM71_00620): dipeptide ABC transporter ATP-binding protein [K12372]
* CLM71_10990: peptide ABC transporter substrate-binding protein SapA [K19226]
* CLM71_10985: peptide ABC transporter permease SapB [K19227]
* CLM71_10980: peptide ABC transporter permease SapC [K19228]
* CLM71_10975: peptide ABC transporter ATP-binding protein SapD [K19229]
* CLM71_10970: peptide ABC transporter ATP-binding protein SapF [K19230]
* CLM71_07120: glutathione ABC transporter substrate-binding protein GsiB [K13889]
* CLM71_07125: glutathione ABC transporter permease GsiC [K13890]
* CLM71_07130: glutathione ABC transporter permease GsiD [K13891]
* CLM71_07115: glutathione ABC transporter ATP-binding protein GsiA [K13892]
* CLM71_15950: ABC transporter substrate-binding protein [K13893]
* CLM71_10260: Fe2+-enterobactin ABC transporter substrate-binding protein [K23185]
* CLM71_16950: Fe2+-enterobactin ABC transporter substrate-binding protein [K23185]
* CLM71_16960: Fe(3+)-siderophore ABC transporter permease [K23186]
* CLM71_16965: iron ABC transporter permease [K23187]
* fecE (CLM71_16970): Fe(3+)-dicitrate ABC transporter ATP-binding protein [K23188; EC 7.2.2.17, 7.2.2.-]
* CLM71_19330: iron-hydroxamate transporter substrate-binding subunit [K23227]
* CLM71_19325: Fe(3+)-hydroxamate ABC transporter permease FhuB [K23228]
* CLM71_19335: iron-hydroxamate transporter ATP-binding subunit [K10829; EC 7.2.2.16]
* CLM71_03590: vitamin B12 ABC transporter substrate-binding protein BtuF [K06858]
* CLM71_09835: vitamin B12 ABC transporter permease BtuC [K06073]
* CLM71_09845: vitamin B12 ABC transporter ATP-binding protein BtuD [K06074; EC 7.6.2.8]
* CLM71_13065: zinc ABC transporter substrate-binding protein [K09815]
* CLM71_13075: zinc ABC transporter permease [K09816]
* CLM71_13070: zinc ABC transporter ATP-binding protein ZnuC [K09817; EC 7.2.2.20]
* CLM71_09715: metal ABC transporter substrate-binding protein [K11604]
* CLM71_09705: hypothetical protein [K11605]
* CLM71_09700: iron ABC transporter permease [K11606]
* CLM71_09710: iron ABC transporter permease [K11607]
* CLM71_07380: ABC transporter [K09690]
* CLM71_07385: sugar ABC transporter ATP-binding protein [K09691; EC 7.5.2.14]
* CLM71_09200: lipoprotein-releasing system transmembrane subunit LolC [K09808]
* CLM71_09210: lipoprotein-releasing system transmembrane subunit LolE [K09808]
* CLM71_09205: lipoprotein-releasing system ATP-binding protein LolD [K09810; EC 7.6.2.-]
* ccmD (CLM71_16775): heme exporter protein CcmD [K02196]
* CLM71_16780: heme ABC transporter permease [K02195]
* ccmB (CLM71_16785): heme exporter protein CcmB [K02194]
* CLM71_16790: heme ABC transporter ATP-binding protein CcmA [K02193; EC 7.6.2.5]
* CLM71_02335: lipopolysaccharide ABC transporter permease LptF [K07091]
* CLM71_02340: lipopolysaccharide ABC transporter permease LptG [K11720]
* lptB (CLM71_21110): LPS export ABC transporter ATP-binding protein [K06861; EC 7.5.2.5]
* CLM71_01025: cell division protein FtsX [K09811]
* ftsE (CLM71_01020): cell division ATP-binding protein FtsE [K09812]
* CLM71_15385: ABC transporter ATP-binding protein [K14698; EC 7.-.-.-]
* CLM71_15380: ABC transporter ATP-binding protein [K14699; EC 7.-.-.-]
* CLM71_07870: lipid ABC transporter permease/ATP-binding protein [K11085; EC 7.5.2.6]
* CLM71_04975: multidrug ABC transporter permease/ATP-binding protein [K18889]
* CLM71_04980: multidrug ABC transporter permease/ATP-binding protein [K18890]
* CLM71_07350: type I secretion system permease/ATPase [K12536]
* CLM71_07760: cysteine/glutathione ABC transporter ATP-binding protein/permease CydC [K16012]
* CLM71_07765: cysteine/glutathione ABC transporter permease/ATP-binding protein CydD [K16013]
* CLM71_18925: macrolide ABC transporter permease/ATP-binding protein MacB [K05685; EC 7.6.2.-]
* CLM71_07730: macrolide ABC transporter ATP-binding protein/permease MacB [K05685; EC 7.6.2.-]
* CLM71_18835: multidrug ABC transporter permease/ATP-binding protein [K06159]
* CLM71_18830: ABC transporter ATP-binding protein [K02471]
